Organism: Mus musculus
Category: Metabolic

Summary:
A triglyceride (TG, triacylglycerol, TAG, or triacylglyceride) is an ester derived from glycerol and three fatty acids. Triglycerides are the main constituents of body fat in humans and other animals, as well as vegetable fat. They are also present in the blood to enable the bidirectional transference of adipose fat and blood glucose from the liver, and are a major component of human skin oils (Wikipedia). De novo biosynthesis of triglycerides is also known as the phosphatidic acid pathway, and it is mainly associated with the liver and adipose tissue. All membrane-localized enzymes are coloured dark green in the image. First, dihydroxyacetone phosphate (or glycerone phosphate) from glycolysis is used by the cytosolic enzyme glycerol-3-phosphate dehydrogenase [NAD(+)] to synthesize sn-glycerol 3-phosphate. Second, the mitochondrial outer membrane enzyme glycerol-3-phosphate acyltransferase esterifies an acyl-group to the sn-1 position of sn-glycerol 3-phosphate to form 1-acyl-sn-glycerol 3-phosphate (lysophosphatidic acid or LPA). The next three steps are localized to the endoplasmic reticulum membrane. The enzyme 1-acyl-sn-glycerol-3-phosphate acyltransferase converts LPA into phosphatidic acid (1,2-diacyl-sn-glycerol 3-phosphate) by esterifying an acyl-group to the sn-2 position of the glycerol backbone. Next, magnesium-dependent phosphatidate phosphatase catalyzes the conversion of phosphatidic acid into diacylglycerol. Last, the enzyme diacylglycerol O-acyltransferase synthesizes triacylglycerol from diacylglycerol and a fatty acyl-CoA.

Steps:
1. NADH + Dihydroxyacetone phosphate + Hydrogen Ion => NAD + Glycerol 3-phosphate; catalyst: Glycerol-3-phosphate dehydrogenase [NAD(+)], cytoplasmic (Gpd1)
2. Stearoyl-CoA + Glycerol 3-phosphate => Coenzyme A + LPA(18:0/0:0); catalyst: Glycerol-3-phosphate acyltransferase 1, mitochondrial (Gpam)
3. Transport: LPA(18:0/0:0) [Mitochondrial Outer Membrane] => LPA(18:0/0:0) [Endoplasmic Reticulum Membrane]
4. LPA(18:0/0:0) + Gondoyl-CoA => Coenzyme A + PA(18:0/20:1(11Z)); catalyst: 1-acyl-sn-glycerol-3-phosphate acyltransferase beta (Agpat2)
5. Water + PA(18:0/20:1(11Z)) => Phosphate + DG(18:0/20:1(11Z)/0:0); catalyst: Phosphatidate phosphatase LPIN1 (Lpin1)
6. Tetracosanoyl-CoA + DG(18:0/20:1(11Z)/0:0) => Coenzyme A + TG(18:0/20:1(11Z)/24:0); catalyst: Diacylglycerol O-acyltransferase 1 (Dgat1)

Linked pathways:
Glycolysis via Dihydroxyacetone phosphate

Proteins:
Diacylglycerol O-acyltransferase 1 (Dgat1, Q9Z2A7); Glycerol-3-phosphate acyltransferase 1, mitochondrial (Gpam, Q61586); Phosphatidate phosphatase LPIN1 (Lpin1, Q91ZP3); 1-acyl-sn-glycerol-3-phosphate acyltransferase beta (Agpat2, Q8K3K7); Glycerol-3-phosphate dehydrogenase [NAD(+)], cytoplasmic (Gpd1, P13707)

Metabolites:
Coenzyme A; DG(18:0/20:1(11Z)/0:0); Dihydroxyacetone phosphate; Glycerol 3-phosphate; Gondoyl-CoA; Hydrogen Ion; LPA(18:0/0:0); NAD; NADH; PA(18:0/20:1(11Z)); Phosphate; Stearoyl-CoA; TG(18:0/20:1(11Z)/24:0); Tetracosanoyl-CoA; Water

Pathway: De Novo Triacylglycerol Biosynthesis TG(18:0/20:1(11Z)/24:0) (SMP0065975, PW066985)